Fatty acid synthesis in Streptococcus pneumoniae GA44500
Subsystem of AGORA2 Streptococcus pneumoniae GA44500, a genome-scale metabolic model of Streptococcus pneumoniae GA44500, version 2.01. It holds 92 reactions and 3 genes.

reaction | equation | compartment | EC | gene rule | PMID
10-methyl-undecanoyl-ACPmalonyl-[acyl-carrier-protein] C-acyltransferase (decarboxylating) | 10-methyl-undecanoyl-ACP + H+ + Malonyl-[acyl-carrier protein] → 12-methyl-3-oxo-tridecanoyl-ACP + acyl carrier protein + CO2 | cytosol | 2.3.1.41 | SPAR85_RS06265 and SPAR85_RS06240 | -
12-methyl-3-oxo-tridecanoyl-ACPNADP+ oxidoreductase | 12-methyl-3-oxo-tridecanoyl-ACP + H+ + NADPH ⇌ 12-methyl-3-hydroxy-tridecanoyl-ACP + NADP+ | cytosol | 1.1.1.100 | SPAR85_RS06260 | -
12-methyl-tridecanoyl-ACPmalonyl-[acyl-carrier-protein] C-acyltransferase (decarboxylating) | 12-methyl-tridecanoyl-ACP + H+ + Malonyl-[acyl-carrier protein] → 14-methyl-3-oxo-pentadecanoyl-ACP + acyl carrier protein + CO2 | cytosol | 2.3.1.41 | SPAR85_RS06265 and SPAR85_RS06240 | -
14-methyl-3-oxo-pentadecanoyl-ACPNADP+ oxidoreductase | 14-methyl-3-oxo-pentadecanoyl-ACP + H+ + NADPH ⇌ 14-methyl-3-hydroxy-pentadecanoyl-ACP + NADP+ | cytosol | 1.1.1.100 | SPAR85_RS06260 | -
2-methylpropionyl-ACPmalonyl-[acyl-carrier-protein] C-acyltransferase (decarboxylating) | 2-methylpropionyl-ACP,isobutyryl-ACP + H+ + Malonyl-[acyl-carrier protein] → 4-methyl-3-oxo-pentanoyl-ACP + acyl carrier protein + CO2 | cytosol | 2.3.1.41 | SPAR85_RS06240 and SPAR85_RS06265 | -
4-methyl-3-oxo-pentanoyl-ACPNADP+ oxidoreductase | 4-methyl-3-oxo-pentanoyl-ACP + H+ + NADPH ⇌ 4-methyl-3-hydroxy-pentanoyl-ACP + NADP+ | cytosol | 1.1.1.100 | SPAR85_RS06260 | -
3-methylbutanoyl-ACPmalonyl-[acyl-carrier-protein] C-acyltransferase (decarboxylating) | 3-methylbutanoyl-ACP,isovaleryl-ACP + H+ + Malonyl-[acyl-carrier protein] → 5-methyl-3-oxo-hexanoyl-ACP + acyl carrier protein + CO2 | cytosol | 2.3.1.41 | SPAR85_RS06265 and SPAR85_RS06240 | -
5-methyl-3-oxo-hexanoyl-ACPNADP+ oxidoreductase | 5-methyl-3-oxo-hexanoyl-ACP + H+ + NADPH ⇌ 5-methyl-3-hydroxy-hexanoyl-ACP + NADP+ | cytosol | 1.1.1.100 | SPAR85_RS06260 | -
5-methyl-3-hydroxy-hexanoyl-ACP hydro-lyase | 5-methyl-3-hydroxy-hexanoyl-ACP → 5-methyl-trans-hex-2-enoyl-ACP + H2O | cytosol | 4.2.1.59 | - | -
5mthex2eACP[c][e]:nad[c]P+ oxidoreductase (A-specific) | 5-methyl-trans-hex-2-enoyl-ACP + H+ + NADPH → 5-methyl-hexanoyl-ACP + NADP+ | cytosol | 1.3.1.10 | - | -
5-methyl-hexanoyl-ACPmalonyl-[acyl-carrier-protein] C-acyltransferase (decarboxylating) | 5-methyl-hexanoyl-ACP + H+ + Malonyl-[acyl-carrier protein] → 7-methyl-3-oxo-octanoyl-ACP + acyl carrier protein + CO2 | cytosol | 2.3.1.41 | SPAR85_RS06240 and SPAR85_RS06265 | -
7-methyl-3-oxo-octanoyl-ACPNADP+ oxidoreductase | 7-methyl-3-oxo-octanoyl-ACP + H+ + NADPH ⇌ 7-methyl-3-hydroxy-octanoyl-ACP + NADP+ | cytosol | 1.1.1.100 | SPAR85_RS06260 | -
7-methyl-3-hydroxy-octanoyl-ACP hydro-lyase | 7-methyl-3-hydroxy-octanoyl-ACP → 7-methyl-trans-oct-2-enoyl-ACP + H2O | cytosol | 4.2.1.59 | - | -
7mtoct2eACP[c][e]:nad[c]P+ oxidoreductase (A-specific) | 7-methyl-trans-oct-2-enoyl-ACP + H+ + NADPH → 7-methyl-octanoyl-ACP + NADP+ | cytosol | 1.3.1.10 | - | -
7-methyl-octanoyl-ACPmalonyl-[acyl-carrier-protein] C-acyltransferase (decarboxylating) | 7-methyl-octanoyl-ACP + H+ + Malonyl-[acyl-carrier protein] → 9-methyl-3-oxo-decanoyl-ACP + acyl carrier protein + CO2 | cytosol | 2.3.1.41 | SPAR85_RS06265 and SPAR85_RS06240 | -
9-methyl-3-oxo-decanoyl-ACPNADP+ oxidoreductase | 9-methyl-3-oxo-decanoyl-ACP + H+ + NADPH ⇌ 9-methyl-3-hydroxy-decanoyl-ACP + NADP+ | cytosol | 1.1.1.100 | SPAR85_RS06260 | -
9-methyl-3-hydroxy-decanoyl-ACP hydro-lyase | 9-methyl-3-hydroxy-decanoyl-ACP → 9-methyl-trans-dec-2-enoyl-ACP + H2O | cytosol | 4.2.1.59 | - | -
9-methyl-trans-dec-2-enoyl-ACPNAD+ oxidoreductase (A-specific) | 9-methyl-trans-dec-2-enoyl-ACP + H+ + NADH → 9-methyl-decanoyl-ACP + NAD+ | cytosol | 1.3.1.9 | - | -
9-methyl-decanoyl-ACPmalonyl-[acyl-carrier-protein] C-acyltransferase (decarboxylating) | 9-methyl-decanoyl-ACP + H+ + Malonyl-[acyl-carrier protein] → 11-methyl-3-oxo-dodecanoyl-ACP + acyl carrier protein + CO2 | cytosol | 2.3.1.41 | SPAR85_RS06265 and SPAR85_RS06240 | -
11-methyl-3-oxo-dodecanoyl-ACPNADP+ oxidoreductase | 11-methyl-3-oxo-dodecanoyl-ACP + H+ + NADPH ⇌ 11-methyl-3-hydroxy-dodecanoyl-ACP + NADP+ | cytosol | 1.1.1.100 | SPAR85_RS06260 | -
11-methyl-3-hydroxy-dodecanoyl-ACP hydro-lyase | 11-methyl-3-hydroxy-dodecanoyl-ACP → 11-methyl-trans-dodec-2-enoyl-ACP + H2O | cytosol | 4.2.1.59 | - | -
11-methyl-trans-dodec-2-enoyl-ACPNAD+ oxidoreductase (A-specific) | 11-methyl-trans-dodec-2-enoyl-ACP + H+ + NADH → 11-methyl-dodecanoyl-ACP + NAD+ | cytosol | 1.3.1.9 | - | -
11-methyl-dodecanoyl-ACPmalonyl-[acyl-carrier-protein] C-acyltransferase (decarboxylating) | 11-methyl-dodecanoyl-ACP + H+ + Malonyl-[acyl-carrier protein] → 13-methyl-3-oxo-tetra-decanoyl-ACP + acyl carrier protein + CO2 | cytosol | 2.3.1.41 | SPAR85_RS06240 and SPAR85_RS06265 | -
13-methyl-3-oxo-tetra-decanoyl-ACPNADP+ oxidoreductase | 13-methyl-3-oxo-tetra-decanoyl-ACP + H+ + NADPH ⇌ 13-methyl-3-hydroxy-tetra-decanoyl-ACP + NADP+ | cytosol | 1.1.1.100 | SPAR85_RS06260 | -
13-methyl-3-hydroxy-tetra-decanoyl-ACP hydro-lyase | 13-methyl-3-hydroxy-tetra-decanoyl-ACP → 13-methyl-trans-tetra-dec-2-enoyl-ACP + H2O | cytosol | 4.2.1.59 | - | -
13-methyl-trans-tetra-dec-2-enoyl-ACPNAD+ oxidoreductase (A-specific) | 13-methyl-trans-tetra-dec-2-enoyl-ACP + H+ + NADH → 13-methyl-tetra-decanoyl-ACP + NAD+ | cytosol | 1.3.1.9 | - | -
13-methyl-tetra-decanoyl-ACPmalonyl-[acyl-carrier-protein] C-acyltransferase (decarboxylating) | 13-methyl-tetra-decanoyl-ACP + H+ + Malonyl-[acyl-carrier protein] → 15-methyl-3-oxo-hexa-decanoyl-ACP + acyl carrier protein + CO2 | cytosol | 2.3.1.41 | SPAR85_RS06265 and SPAR85_RS06240 | -
15-methyl-3-oxo-hexa-decanoyl-ACPNADP+ oxidoreductase | 15-methyl-3-oxo-hexa-decanoyl-ACP + H+ + NADPH ⇌ 15-methyl-3-hydroxy-hexa-decanoyl-ACP + NADP+ | cytosol | 1.1.1.100 | SPAR85_RS06260 | -
15-methyl-3-hydroxy-hexa-decanoyl-ACP hydro-lyase | 15-methyl-3-hydroxy-hexa-decanoyl-ACP → 15-methyl-trans-hexa-dec-2-enoyl-ACP + H2O | cytosol | 4.2.1.59 | - | -
15mtpalm2eACP[c][e]:nad[c]P+ oxidoreductase (A-specific) | 15-methyl-trans-hexa-dec-2-enoyl-ACP + H+ + NADPH → 15-methyl-hexa-decanoyl-ACP + NADP+ | cytosol | 1.3.1.10 | - | -
4-methyl-3-oxo-hexanoyl-ACPmalonyl-[acyl-carrier-protein] C-acyltransferase (decarboxylating) | 2-methylbutanoyl-ACP,2-methylbutyryl-ACP + H+ + Malonyl-[acyl-carrier protein] → 4-methyl-3-oxo-hexanoyl-ACP + acyl carrier protein + CO2 | cytosol | 2.3.1.41 | SPAR85_RS06265 and SPAR85_RS06240 | -
4-methyl-3-oxo-hexanoyl-ACPNADP+ oxidoreductase | 4-methyl-3-oxo-hexanoyl-ACP + H+ + NADPH ⇌ 4-methyl-3-hydroxy-hexanoyl-ACP + NADP+ | cytosol | 1.1.1.100 | SPAR85_RS06260 | -
4-methyl-3-hydroxy-hexanoyl-ACP hydro-lyase | 4-methyl-3-hydroxy-hexanoyl-ACP → 4-methyl-trans-hex-2-enoyl-ACP + H2O | cytosol | 4.2.1.59 | - | -
4mthex2eACP[c][e]:nad[c]P+ oxidoreductase (A-specific) | 4-methyl-trans-hex-2-enoyl-ACP + H+ + NADPH → 4-methyl-hexanoyl-ACP + NADP+ | cytosol | 1.3.1.10 | - | -
4-methyl-hexanoyl-ACPmalonyl-[acyl-carrier-protein] C-acyltransferase (decarboxylating) | 4-methyl-hexanoyl-ACP + H+ + Malonyl-[acyl-carrier protein] → 6-methyl-3-oxo-octanoyl-ACP + acyl carrier protein + CO2 | cytosol | 2.3.1.41 | SPAR85_RS06265 and SPAR85_RS06240 | -
6-methyl-3-oxo-octanoyl-ACPNADP+ oxidoreductase | 6-methyl-3-oxo-octanoyl-ACP + H+ + NADPH ⇌ 6-methyl-3-hydroxy-octanoyl-ACP + NADP+ | cytosol | 1.1.1.100 | SPAR85_RS06260 | -
6-methyl-3-hydroxy-octanoyl-ACP hydro-lyase | 6-methyl-3-hydroxy-octanoyl-ACP → 6-methyl-trans-oct-2-enoyl-ACP + H2O | cytosol | 4.2.1.59 | - | -
6-methyl-trans-oct-2-enoyl-ACPNAD+ oxidoreductase (A-specific) | 6-methyl-trans-oct-2-enoyl-ACP + H+ + NADH → 6-methyl-octanoyl-ACP + NAD+ | cytosol | 1.3.1.9 | - | -
6-methyl-octanoyl-ACPmalonyl-[acyl-carrier-protein] C-acyltransferase (decarboxylating) | 6-methyl-octanoyl-ACP + H+ + Malonyl-[acyl-carrier protein] → 8-methyl-3-oxo-decanoyl-ACP + acyl carrier protein + CO2 | cytosol | 2.3.1.41 | SPAR85_RS06265 and SPAR85_RS06240 | -
8-methyl-3-oxo-decanoyl-ACPNADP+ oxidoreductase | 8-methyl-3-oxo-decanoyl-ACP + H+ + NADPH ⇌ 8-methyl-3-hydroxy-decanoyl-ACP + NADP+ | cytosol | 1.1.1.100 | SPAR85_RS06260 | -
8-methyl-3-hydroxy-decanoyl-ACP hydro-lyase | 8-methyl-3-hydroxy-decanoyl-ACP → 8-methyl-trans-dec-2-enoyl-ACP + H2O | cytosol | 4.2.1.59 | - | -
8-methyl-trans-dec-2-enoyl-ACPNAD+ oxidoreductase (A-specific) | 8-methyl-trans-dec-2-enoyl-ACP + H+ + NADH → 8-methyl-decanoyl-ACP + NAD+ | cytosol | 1.3.1.9 | - | -
8-methyl-decanoyl-ACPmalonyl-[acyl-carrier-protein] C-acyltransferase (decarboxylating) | 8-methyl-decanoyl-ACP + H+ + Malonyl-[acyl-carrier protein] → 10-methyl-3-oxo-dodecanoyl-ACP + acyl carrier protein + CO2 | cytosol | 2.3.1.41 | SPAR85_RS06265 and SPAR85_RS06240 | -
10-methyl-3-oxo-dodecanoyl-ACPNADP+ oxidoreductase | 10-methyl-3-oxo-dodecanoyl-ACP + H+ + NADPH ⇌ 10-methyl-3-hydroxy-dodecanoyl-ACP + NADP+ | cytosol | 1.1.1.100 | SPAR85_RS06260 | -
10-methyl-3-hydroxy-dodecanoyl-ACP hydro-lyase | 10-methyl-3-hydroxy-dodecanoyl-ACP → 10-methyl-trans-dodec-2-enoyl-ACP + H2O | cytosol | 4.2.1.59 | - | -
10mtddec2eACP[c][e]:nad[c]P+ oxidoreductase (A-specific) | 10-methyl-trans-dodec-2-enoyl-ACP + H+ + NADPH → 10-methyl-dodecanoyl-ACP + NADP+ | cytosol | 1.3.1.10 | - | -
10-methyl-dodecanoyl-ACPmalonyl-[acyl-carrier-protein] C-acyltransferase (decarboxylating) | 10-methyl-dodecanoyl-ACP + H+ + Malonyl-[acyl-carrier protein] → 12-methyl-3-oxo-tetra-decanoyl-ACP + acyl carrier protein + CO2 | cytosol | 2.3.1.41 | SPAR85_RS06240 and SPAR85_RS06265 | -
12-methyl-3-oxo-tetra-decanoyl-ACPNADP+ oxidoreductase | 12-methyl-3-oxo-tetra-decanoyl-ACP + H+ + NADPH ⇌ 12-methyl-3-hydroxy-tetra-decanoyl-ACP + NADP+ | cytosol | 1.1.1.100 | SPAR85_RS06260 | -
12-methyl-3-hydroxy-tetra-decanoyl-ACP hydro-lyase | 12-methyl-3-hydroxy-tetra-decanoyl-ACP → 12-methyl-trans-tetra-dec-2-enoyl-ACP + H2O | cytosol | 4.2.1.59 | - | -
12-methyl-trans-tetra-dec-2-enoyl-ACPNAD+ oxidoreductase (A-specific) | 12-methyl-trans-tetra-dec-2-enoyl-ACP + H+ + NADH → 12-methyl-tetra-decanoyl-ACP + NAD+ | cytosol | 1.3.1.9 | - | -
12-methyl-tetra-decanoyl-ACPmalonyl-[acyl-carrier-protein] C-acyltransferase (decarboxylating) | 12-methyl-tetra-decanoyl-ACP + H+ + Malonyl-[acyl-carrier protein] → 14-methyl-3-oxo-hexa-decanoyl-ACP + acyl carrier protein + CO2 | cytosol | 2.3.1.41 | SPAR85_RS06265 and SPAR85_RS06240 | -
14-methyl-3-oxo-hexa-decanoyl-ACPNADP+ oxidoreductase | 14-methyl-3-oxo-hexa-decanoyl-ACP + H+ + NADPH ⇌ 14-methyl-3-hydroxy-hexa-decanoyl-ACP + NADP+ | cytosol | 1.1.1.100 | SPAR85_RS06260 | -
14-methyl-3-hydroxy-hexa-decanoyl-ACP hydro-lyase | 14-methyl-3-hydroxy-hexa-decanoyl-ACP → 14-methyl-trans-hexa-dec-2-enoyl-ACP + H2O | cytosol | 4.2.1.59 | - | -
14mtpalm2eACP[c][e]:nad[c]P+ oxidoreductase (A-specific) | 14-methyl-trans-hexa-dec-2-enoyl-ACP + H+ + NADPH → 14-methyl-hexa-decanoyl-ACP + NADP+ | cytosol | 1.3.1.10 | - | -
4-methyl-pentanoyl-ACPmalonyl-[acyl-carrier-protein] C-acyltransferase (decarboxylating) | 4-methyl-pentanoyl-ACP + H+ + Malonyl-[acyl-carrier protein] → 6-methyl-3-oxo-heptanoyl-ACP + acyl carrier protein + CO2 | cytosol | 2.3.1.41 | SPAR85_RS06240 and SPAR85_RS06265 | -
6-methyl-3-oxo-heptanoyl-ACPNADP+ oxidoreductase | 6-methyl-3-oxo-heptanoyl-ACP + H+ + NADPH ⇌ 6-methyl-3-hydroxy-heptanoyl-ACP + NADP+ | cytosol | 1.1.1.100 | SPAR85_RS06260 | -
6-methyl-heptanoyl-ACPmalonyl-[acyl-carrier-protein] C-acyltransferase (decarboxylating) | 6-methyl-heptanoyl-ACP + H+ + Malonyl-[acyl-carrier protein] → 8-methyl-3-oxo-nonanoyl-ACP + acyl carrier protein + CO2 | cytosol | 2.3.1.41 | SPAR85_RS06265 and SPAR85_RS06240 | -
8-methyl-3-oxo-nonanoyl-ACPNADP+ oxidoreductase | 8-methyl-3-oxo-nonanoyl-ACP + H+ + NADPH ⇌ 8-methyl-3-hydroxy-nonanoyl-ACP + NADP+ | cytosol | 1.1.1.100 | SPAR85_RS06260 | -
8-methyl-nonanoyl-ACPmalonyl-[acyl-carrier-protein] C-acyltransferase (decarboxylating) | 8-methyl-nonanoyl-ACP + H+ + Malonyl-[acyl-carrier protein] → 10-methyl-3-oxo-undecanoyl-ACP + acyl carrier protein + CO2 | cytosol | 2.3.1.41 | SPAR85_RS06265 and SPAR85_RS06240 | -
10-methyl-3-oxo-undecanoyl-ACPNADP+ oxidoreductase | 10-methyl-3-oxo-undecanoyl-ACP + H+ + NADPH ⇌ 10-methyl-3-hydroxy-undecanoyl-ACP + NADP+ | cytosol | 1.1.1.100 | SPAR85_RS06260 | -
beta-ketoacyl-ACP synthase | Acetyl-ACP + H+ + Malonyl-[acyl-carrier protein] → acyl carrier protein + Acetoacetyl-ACP + CO2 | cytosol | 2.3.1.41 | SPAR85_RS06240 and SPAR85_RS06265 | -
3-oxoacyl-[acyl-carrier-protein] reductase (n-C4:0) | Acetoacetyl-ACP + H+ + NADPH ⇌ (3R)-3-Hydroxyacyl-[acyl-carrier protein] + NADP+ | cytosol | 1.1.1.100 | SPAR85_RS06260 | -
3-hydroxyacyl-[acyl-carrier-protein] dehydratase (n-C4:0) | (3R)-3-Hydroxyacyl-[acyl-carrier protein] → But-2-enoyl-[acyl-carrier protein] + H2O | cytosol | 4.2.1.59 | - | -
enoyl-[acyl-carrier-protein] reductase (NADH) (n-C4:0) | But-2-enoyl-[acyl-carrier protein] + H+ + NADH → Butyryl-ACP (n-C4:0ACP) + NAD+ | cytosol | 1.3.1.9 | - | -
3-oxoacyl-[acyl-carrier-protein] synthase (n-C6:0) | Butyryl-ACP (n-C4:0ACP) + H+ + Malonyl-[acyl-carrier protein] → 3-Oxohexanoyl-[acyl-carrier protein] + acyl carrier protein + CO2 | cytosol | 2.3.1.41 | SPAR85_RS06265 and SPAR85_RS06240 | -
3-oxoacyl-[acyl-carrier-protein] reductase (n-C6:0) | 3-Oxohexanoyl-[acyl-carrier protein] + H+ + NADPH ⇌ (R)-3-Hydroxyhexanoyl-[acyl-carrier protein] + NADP+ | cytosol | 1.1.1.100 | SPAR85_RS06260 | -
3-hydroxyacyl-[acyl-carrier-protein] dehydratase (n-C6:0) | (R)-3-Hydroxyhexanoyl-[acyl-carrier protein] → H2O + trans-Hex-2-enoyl-[acyl-carrier protein] | cytosol | 4.2.1.59 | - | -
enoyl-[acyl-carrier-protein] reductase (NADH) (n-C6:0) | H+ + NADH + trans-Hex-2-enoyl-[acyl-carrier protein] → Hexanoyl-ACP (n-C6:0ACP) + NAD+ | cytosol | 1.3.1.9 | - | -
3-oxoacyl-[acyl-carrier-protein] synthase (n-C8:0) | H+ + Hexanoyl-ACP (n-C6:0ACP) + Malonyl-[acyl-carrier protein] → 3-Oxooctanoyl-[acyl-carrier protein] + acyl carrier protein + CO2 | cytosol | 2.3.1.41 | SPAR85_RS06240 and SPAR85_RS06265 | -
3-oxoacyl-[acyl-carrier-protein] reductase (n-C8:0) | 3-Oxooctanoyl-[acyl-carrier protein] + H+ + NADPH ⇌ (R)-3-Hydroxyoctanoyl-[acyl-carrier protein] + NADP+ | cytosol | 1.1.1.100 | SPAR85_RS06260 | -
3-hydroxyacyl-[acyl-carrier-protein] dehydratase (n-C8:0) | (R)-3-Hydroxyoctanoyl-[acyl-carrier protein] → H2O + trans-Oct-2-enoyl-[acyl-carrier protein] | cytosol | 4.2.1.59 | - | -
enoyl-[acyl-carrier-protein] reductase (NADH) (n-C8:0) | H+ + NADH + trans-Oct-2-enoyl-[acyl-carrier protein] → NAD+ + Octanoyl-ACP (n-C8:0ACP) | cytosol | 1.3.1.9 | - | -
3-oxoacyl-[acyl-carrier-protein] synthase (n-C10:0) | H+ + Malonyl-[acyl-carrier protein] + Octanoyl-ACP (n-C8:0ACP) → 3-Oxodecanoyl-[acyl-carrier protein] + acyl carrier protein + CO2 | cytosol | 2.3.1.41 | SPAR85_RS06265 and SPAR85_RS06240 | -
3-oxoacyl-[acyl-carrier-protein] reductase (n-C10:0) | 3-Oxodecanoyl-[acyl-carrier protein] + H+ + NADPH ⇌ (R)-3-Hydroxydecanoyl-[acyl-carrier protein] + NADP+ | cytosol | 1.1.1.100 | SPAR85_RS06260 | -
3-hydroxyacyl-[acyl-carrier-protein] dehydratase (n-C10:0) | (R)-3-Hydroxydecanoyl-[acyl-carrier protein] → H2O + trans-Dec-2-enoyl-[acyl-carrier protein] | cytosol | 4.2.1.59 | - | -
enoyl-[acyl-carrier-protein] reductase (NADH) (n-C10:0) | H+ + NADH + trans-Dec-2-enoyl-[acyl-carrier protein] → Decanoyl-ACP (n-C10:0ACP) + NAD+ | cytosol | 1.3.1.9 | - | -
3-oxoacyl-[acyl-carrier-protein] synthase (n-C12:0) | Decanoyl-ACP (n-C10:0ACP) + H+ + Malonyl-[acyl-carrier protein] → 3-Oxododecanoyl-[acyl-carrier protein] + acyl carrier protein + CO2 | cytosol | 2.3.1.41 | SPAR85_RS06265 and SPAR85_RS06240 | -
3-oxoacyl-[acyl-carrier-protein] reductase (n-C12:0) | 3-Oxododecanoyl-[acyl-carrier protein] + H+ + NADPH ⇌ (R)-3-Hydroxydodecanoyl-[acyl-carrier protein] + NADP+ | cytosol | 1.1.1.100 | SPAR85_RS06260 | -
3-hydroxyacyl-[acyl-carrier-protein] dehydratase (n-C12:0) | (R)-3-Hydroxydodecanoyl-[acyl-carrier protein] → H2O + trans-Dodec-2-enoyl-[acyl-carrier protein] | cytosol | 4.2.1.59 | - | -
enoyl-[acyl-carrier-protein] reductase (NADH) (n-C12:0) | H+ + NADH + trans-Dodec-2-enoyl-[acyl-carrier protein] → Dodecanoyl-ACP (n-C12:0ACP) + NAD+ | cytosol | 1.3.1.9 | - | -
3-oxoacyl-[acyl-carrier-protein] synthase (n-C14:0) | Dodecanoyl-ACP (n-C12:0ACP) + H+ + Malonyl-[acyl-carrier protein] → 3-Oxotetradecanoyl-[acyl-carrier protein] + acyl carrier protein + CO2 | cytosol | 2.3.1.41 | SPAR85_RS06265 and SPAR85_RS06240 | -
3-oxoacyl-[acyl-carrier-protein] reductase (n-C14:0) | 3-Oxotetradecanoyl-[acyl-carrier protein] + H+ + NADPH ⇌ (R)-3-Hydroxytetradecanoyl-[acyl-carrier protein] + NADP+ | cytosol | 1.1.1.100 | SPAR85_RS06260 | -
3-hydroxyacyl-[acyl-carrier-protein] dehydratase (n-C14:0) | (R)-3-Hydroxytetradecanoyl-[acyl-carrier protein] → H2O + trans-Tetradec-2-enoyl-[acyl-carrier protein] | cytosol | 4.2.1.59 | - | -
enoyl-[acyl-carrier-protein] reductase (NADH) (n-C14:0) | H+ + NADH + trans-Tetradec-2-enoyl-[acyl-carrier protein] → Myristoyl-ACP (n-C14:0ACP) + NAD+ | cytosol | 1.3.1.9 | - | -
3-oxoacyl-[acyl-carrier-protein] synthase (n-C16:0) | H+ + Malonyl-[acyl-carrier protein] + Myristoyl-ACP (n-C14:0ACP) → 3-Oxohexadecanoyl-[acyl-carrier protein] + acyl carrier protein + CO2 | cytosol | 2.3.1.41 | SPAR85_RS06265 and SPAR85_RS06240 | -
3-oxoacyl-[acyl-carrier-protein] reductase (n-C16:0) | 3-Oxohexadecanoyl-[acyl-carrier protein] + H+ + NADPH ⇌ R-3-hydroxypalmitoyl-[acyl-carrier protein] + NADP+ | cytosol | 1.1.1.100 | SPAR85_RS06260 | -
3-hydroxyacyl-[acyl-carrier-protein] dehydratase (n-C16:0) | R-3-hydroxypalmitoyl-[acyl-carrier protein] → H2O + trans-Hexadec-2-enoyl-[acyl-carrier protein] | cytosol | 4.2.1.59 | - | -
enoyl-[acyl-carrier-protein] reductase (NADH) (n-C16:0) | H+ + NADH + trans-Hexadec-2-enoyl-[acyl-carrier protein] → NAD+ + Palmitoyl-ACP (n-C16:0ACP) | cytosol | 1.3.1.9 | - | -
3-oxoacyl-[acyl-carrier-protein] synthase (n-C18:0) | H+ + Malonyl-[acyl-carrier protein] + Palmitoyl-ACP (n-C16:0ACP) → 3-Oxooctadecanoyl-[acyl-carrier protein] + acyl carrier protein + CO2 | cytosol | 2.3.1.41 | SPAR85_RS06265 and SPAR85_RS06240 | -
3-oxoacyl-[acyl-carrier-protein] reductase (n-C18:0) | 3-Oxooctadecanoyl-[acyl-carrier protein] + H+ + NADPH ⇌ (R)-3-Hydroxyoctadecanoyl-[acyl-carrier protein] + NADP+ | cytosol | 1.1.1.100 | SPAR85_RS06260 | -
3-hydroxyacyl-[acyl-carrier-protein] dehydratase (n-C18:0) | (R)-3-Hydroxyoctadecanoyl-[acyl-carrier protein] → H2O + trans-octadec-2-enoyl-[acyl-carrier protein] | cytosol | 4.2.1.59 | - | -
enoyl-[acyl-carrier-protein] reductase (NADH) (n-C18:0) | H+ + NADH + trans-octadec-2-enoyl-[acyl-carrier protein] → NAD+ + Octadecanoyl-ACP (n-C18:0ACP) | cytosol | 1.3.1.9 | - | -

Genes: SPAR85_RS06260, SPAR85_RS06265, SPAR85_RS06240